Biosynthesis of vancomycin group antibiotics in Xenorhabdus nematophila (strain ATCC 19061 / DSM 3370 / LMG 1036 / NCIB 9965 / AN6)
Subsystem of Path2Models BMID000000141223, a genome-scale metabolic model of Xenorhabdus nematophila (strain ATCC 19061 / DSM 3370 / LMG 1036 / NCIB 9965 / AN6). It holds 1 reaction and 2 genes.
The model assigns no subsystems; reactions are grouped by the KEGG pathway of their KEGG reaction, so a group may be only a fragment of its pathway. Arrows are two-way because the pipeline did not curate directions.

reaction | equation | compartment | EC | gene rule | PMID
MNXR5009_i: dTDPglucose 4,6-hydro-lyase | H2O + dTDP-4-dehydro-6-deoxy-alpha-D-glucose ⇌ dTDP-alpha-D-glucose | intracellular | 4.2.1.46 | rffG or MetaCyc_GHY4_392_MONOMER | -

Genes: rffG, MetaCyc_GHY4_392_MONOMER